GCA_900106755.1 (dienerlab/2026_strain_course): protocatechuate degradation I (meta-cleavage pathway)
Organism: an organism or community that the file does not name
4 reactions and 3 genes.

1. oxaloacetate carboxy-lyase (pyruvate-forming) (rxn00162_c0), EC 1.1.1.40
   H+ + Oxaloacetate → CO2 + Pyruvate  (cytosol)
   Genes: FNNN01000002_1_301 or FNNN01000004_1_33 or FNNN01000004_1_40

2. D-4-Hydroxy-2-oxoglutarate glyoxylate-lyase (rxn15044_c0), EC 4.1.1.112
   (2R)-2-hydroxy-4-oxopentanedioate ⇌ Pyruvate + Glyoxalate  (cytosol)
   Genes: FNNN01000004_1_33 or FNNN01000004_1_40

3. 2-Hydroxyethylenedicarboxylate carboxy-lyase (pyruvate-forming) (rxn00164_c0), EC 4.1.1.112
   H+ + enol-Oxaloacetate → CO2 + Pyruvate  (cytosol)
   Genes: FNNN01000004_1_33 or FNNN01000004_1_40

4. methyloxaloacetate carboxy-lyase (2-oxobutanoate-forming) (rxn00736_c0), EC 4.1.1.112
   H+ + Methyloxaloacetate → CO2 + 2-Oxobutyrate  (cytosol)
   Genes: FNNN01000004_1_33 or FNNN01000004_1_40